GlycolysisGluconeogenesis in an organism or community that the file does not name
Subsystem of iDC1458 (SBGlab/introduccion_a_FLYCOP), a genome-scale metabolic model of an organism or community that the file does not name. It holds 22 reactions and 33 genes.

1. enolase, EC 4.2.1.11
   D Glycerate 2 phosphate ⇌ H2O + Phosphoenolpyruvate  (cytosol)
   Genes: ECW_m2988

2. pyruvate kinase, EC 2.7.1.40
   H+ + ADP + Phosphoenolpyruvate → ATP + Pyruvate  (cytosol)
   Genes: ECW_m2029 or ECW_m1843

3. pyruvate dehydrogenase, EC 1.2.1, 1.2.1.51, 1.2.4.1
   NAD+ + Pyruvate + Coenzyme_A → Nicotinamide adenine dinucleotide reduced + CO2 + Acetyl_CoA  (cytosol)
   Genes: ECW_m0111 and ECW_m0112 and ECW_m0113

4. phosphoenolpyruvate synthase, EC 2.7.9.2
   H2O + ATP + Pyruvate → 2 H+ + Phosphate + AMP + Phosphoenolpyruvate  (cytosol)
   Genes: ECW_m1871

5. Glucose 1 phosphatase, EC 3.1.3.10
   H2O + D Glucose 1 phosphate → Phosphate + D_Glucose  (periplasm)
   Genes: ECW_m1112

6. phosphoglycerate mutase, EC 5.4.2.1, 5.4.2.11, 5.4.2.12
   D Glycerate 2 phosphate ⇌ 3 Phospho D glycerate  (cytosol)
   Genes: ECW_m3891 or ECW_m4757 or ECW_m0810

7. phosphoglycerate kinase, EC 2.7.2.3
   ATP + 3 Phospho D glycerate ⇌ ADP + 3 Phospho D glyceroyl phosphate  (cytosol)
   Genes: ECW_m3181

8. glyceraldehyde 3 phosphate dehydrogenase, EC 1.2.1.12, 1.2.1.59
   Phosphate + NAD+ + Glyceraldehyde 3 phosphate ⇌ H+ + Nicotinamide adenine dinucleotide reduced + 3 Phospho D glyceroyl phosphate  (cytosol)
   Genes: ECW_m1545 or ECW_m1948

9. fructose 6 phosphate aldolase, EC 4.1.2
   D Fructose 6 phosphate ⇌ Dihydroxyacetone + Glyceraldehyde 3 phosphate  (cytosol)
   Genes: ECW_m0883 or ECW_m4303

10. fructose bisphosphate aldolase, EC 4.1.2.13
   D Fructose 1 6 bisphosphate ⇌ Dihydroxyacetone_phosphate + Glyceraldehyde 3 phosphate  (cytosol)
   Genes: ECW_m2298 or ECW_m1942 or ECW_m3180

11. triose phosphate isomerase, EC 5.3.1.1
   Dihydroxyacetone_phosphate ⇌ Glyceraldehyde 3 phosphate  (cytosol)
   Genes: ECW_m4271

12. fructose bisphosphatase, EC 3.1.3.11
   H2O + D Fructose 1 6 bisphosphate → Phosphate + D Fructose 6 phosphate  (cytosol)
   Genes: ECW_m4277 or ECW_m4593

13. phosphofructokinase, EC 2.7.1.11
   ATP + D Fructose 6 phosphate → H+ + ADP + D Fructose 1 6 bisphosphate  (cytosol)
   Genes: ECW_m4268 or ECW_m1892

14. glucose 6 phosphate isomerase, EC 5.3.1.9
   D Glucose 6 phosphate ⇌ D Fructose 6 phosphate  (cytosol)
   Genes: ECW_m4388

15. glucose 6 phosphate phosphatase, EC 3.1.3.58, 3.1.3.9
   H2O + D Glucose 6 phosphate → Phosphate + D_Glucose  (cytosol)
   Genes: ECW_m0880

16. hexokinase D glucoseATP, EC 2.7.1.1, 2.7.1.2
   ATP + D_Glucose → H+ + ADP + D Glucose 6 phosphate  (cytosol)
   Genes: ECW_m2621

17. 1 4 alpha glucan branching enzyme glycogen bglycogen, EC 2.4.1.18
   Glycogen C6H10O5 → branching_glycogen  (cytosol)
   Genes: ECW_m3692

18. glycogen phosphorylase, EC 2.4.1.1
   Phosphate + branching_glycogen → D Glucose 1 phosphate  (cytosol)
   Genes: ECW_m3675 or ECW_m3688

19. glucose 1 phosphate adenylyltransferase, EC 2.7.7.27
   H+ + ATP + D Glucose 1 phosphate → Diphosphate + ADPglucose  (cytosol)
   Genes: ECW_m3690

20. glycogen synthase ADPGlc, EC 2.4.1.21
   ADPglucose → H+ + ADP + Glycogen C6H10O5  (cytosol)
   Genes: ECW_m3689

21. glycogen phosphorylase
   Phosphate + Glycogen C6H10O5 → D Glucose 1 phosphate  (cytosol)
   Genes: ECW_m3688 or ECW_m3675

22. glycogen debranching enzyme bglycogen glycogen, EC 2.4.1.18
   branching_glycogen → Glycogen C6H10O5  (cytosol)
   Genes: ECW_m3691

Genes: ECW_m2988, ECW_m0883, ECW_m4303, ECW_m2298, ECW_m1942, ECW_m3180, ECW_m4277, ECW_m4593, ECW_m1112, ECW_m0880, ECW_m1545, ECW_m1948, ECW_m3692, ECW_m3688, ECW_m3675, ECW_m3689, ECW_m3691, ECW_m3690, ECW_m2621, ECW_m0111, ECW_m0112, ECW_m0113, ECW_m4268, ECW_m1892, ECW_m4388, ECW_m3181, ECW_m3891, ECW_m4757, ECW_m0810, ECW_m1871, ECW_m2029, ECW_m1843, ECW_m4271